PlantSEED_Cre_mdl_imported_SEED_model (Fxe/biomodels): (aminomethyl)phosphonate degradation
Organism: Chlamydomonas reinhardtii
5 reactions and 20 genes.
The model file names no subsystems; reactions are grouped by the subsystem or pathway that their identifiers have in BiGG, VMH, KEGG or MetaCyc, so a group may be only a fragment of its pathway.

1. diphosphate phosphohydrolase, EC 3.6.1.1
   H2O + PPi ⇌ H+ + 2 Phosphate  (cytosol_0)
   Genes: Cre10.g424100.t1.2_CDS or Cre09.g387875.t1.1 or Cre09.g387875.t1.1_CDS or Cre10.g424100.t1.2 or Cre10.g441050.t1.2_CDS or Cre09.g394436.t1.1 or Cre07.g320950.t1.2 or Cre02.g083750.t1.1 or Cre09.g410450.t1.2 or Cre12.g546650.t1.2 or Cre12.g546650.t1.2_CDS or Cre09.g410450.t1.2_CDS or Cre05.g243000.t1.1_CDS or Cre05.g243000.t1.1 or Cre09.g394436.t1.1_CDS or Cre02.g083750.t2.1 or Cre02.g083750.t2.1_CDS or Cre07.g320950.t1.2_CDS or Cre10.g441050.t1.2 or Cre02.g083750.t1.1_CDS

2. diphosphate phosphohydrolase d0, EC 3.6.1.1
   H2O + PPi ⇌ 2 Phosphate + H+  (stroma_0)
   Genes: Cre09.g387875.t1.1_CDS or Cre09.g387875.t1.1 or Cre10.g424100.t1.2_CDS or Cre10.g424100.t1.2

3. diphosphate phosphohydrolase g0, EC 3.6.1.1
   PPi + H2O ⇌ 2 Phosphate + H+  (Golgi_0)
   Genes: Cre10.g441050.t1.2_CDS or Cre09.g394436.t1.1 or Cre12.g546650.t1.2 or Cre05.g243000.t1.1_CDS or Cre09.g410450.t1.2_CDS or Cre12.g546650.t1.2_CDS or Cre07.g320950.t1.2 or Cre09.g410450.t1.2 or Cre02.g083750.t1.1 or Cre05.g243000.t1.1 or Cre09.g394436.t1.1_CDS or Cre02.g083750.t2.1 or Cre02.g083750.t1.1_CDS or Cre10.g441050.t1.2 or Cre07.g320950.t1.2_CDS or Cre02.g083750.t2.1_CDS

4. diphosphate phosphohydrolase v0, EC 3.6.1.1
   H2O + PPi ⇌ 2 Phosphate + H+  (vacuole_0)
   Genes: Cre07.g320950.t1.2_CDS or Cre10.g441050.t1.2 or Cre02.g083750.t2.1_CDS or Cre02.g083750.t1.1_CDS or Cre02.g083750.t2.1 or Cre09.g394436.t1.1_CDS or Cre05.g243000.t1.1 or Cre09.g410450.t1.2 or Cre02.g083750.t1.1 or Cre07.g320950.t1.2 or Cre09.g410450.t1.2_CDS or Cre05.g243000.t1.1_CDS or Cre12.g546650.t1.2_CDS or Cre12.g546650.t1.2 or Cre09.g394436.t1.1 or Cre10.g441050.t1.2_CDS

5. diphosphate phosphohydrolase w0, EC 3.6.1.1
   H2O + PPi ⇌ 2 Phosphate + H+  (cell_Wall_0)
   Genes: Cre09.g394436.t1.1 or Cre10.g441050.t1.2_CDS or Cre09.g410450.t1.2_CDS or Cre05.g243000.t1.1_CDS or Cre12.g546650.t1.2_CDS or Cre12.g546650.t1.2 or Cre09.g410450.t1.2 or Cre02.g083750.t1.1 or Cre07.g320950.t1.2 or Cre02.g083750.t2.1 or Cre09.g394436.t1.1_CDS or Cre05.g243000.t1.1 or Cre02.g083750.t1.1_CDS or Cre07.g320950.t1.2_CDS or Cre10.g441050.t1.2 or Cre02.g083750.t2.1_CDS

Genes: Cre10.g424100.t1.2_CDS, Cre09.g387875.t1.1, Cre09.g387875.t1.1_CDS, Cre10.g424100.t1.2, Cre10.g441050.t1.2_CDS, Cre09.g394436.t1.1, Cre07.g320950.t1.2, Cre02.g083750.t1.1, Cre09.g410450.t1.2, Cre12.g546650.t1.2, Cre12.g546650.t1.2_CDS, Cre09.g410450.t1.2_CDS, Cre05.g243000.t1.1_CDS, Cre05.g243000.t1.1, Cre09.g394436.t1.1_CDS, Cre02.g083750.t2.1, Cre02.g083750.t2.1_CDS, Cre07.g320950.t1.2_CDS, Cre10.g441050.t1.2, Cre02.g083750.t1.1_CDS